oleate beta-oxidation in an organism or community that the file does not name
Subsystem of filtered-Reactions.tbl (DriesClose/Validation-PaRMMoSaHN), a genome-scale metabolic model of an organism or community that the file does not name. It holds 20 reactions and 2 genes.

1. Succinyl-CoA:acetyl-CoA C-acyltransferase, EC 2.3.1.9, 2.3.1.16
   CoA + 3-Oxoadipyl-CoA => Acetyl-CoA + Succinyl-CoA  (cytosol)
   Genes: EABAIN_08110 or EABAIN_09725
   KEGG R00829; MetaNetX MNXR94967

2. Acetyl-CoA:acetyl-CoA C-acetyltransferase, EC 2.3.1.16, 2.3.1.9
   2 Acetyl-CoA <=> CoA + Acetoacetyl-CoA  (cytosol)
   Genes: EABAIN_08110 or EABAIN_09725
   KEGG R00238; MetaNetX MNXR95194

3. acetyl-CoA:propanoyl-CoA 2-C-acetyltransferase, EC 2.3.1.9, 2.3.1.16
   Acetyl-CoA + Propionyl-CoA <=> CoA + 2-Methylacetoacetyl-CoA  (cytosol)
   Genes: EABAIN_08110 or EABAIN_09725
   KEGG R00927; MetaNetX MNXR95195

4. butanoyl-CoA:acetyl-CoA C-butanoyltransferase, EC 2.3.1.9, 2.3.1.16
   Acetyl-CoA + Butyryl-CoA <=> CoA + 3-Oxohexanoyl-CoA  (cytosol)
   Genes: EABAIN_08110 or EABAIN_09725
   KEGG R01177; MetaNetX MNXR95196

5. Octanoyl-CoA:acetyl-CoA C-acyltransferase, EC 2.3.1.9, 2.3.1.16
   Acetyl-CoA + Octanoyl-CoA <=> CoA + 3-Oxodecanoyl-CoA  (cytosol)
   Genes: EABAIN_08110 or EABAIN_09725
   KEGG R03778; MetaNetX MNXR95198

6. myristoyl-CoA:acetylCoA C-myristoyltransferase, EC 2.3.1.9, 2.3.1.16
   Acetyl-CoA + Myristoyl-CoA <=> CoA + 3-Oxopalmitoyl-CoA  (cytosol)
   Genes: EABAIN_08110 or EABAIN_09725
   KEGG R03991; MetaNetX MNXR95203

7. Decanoyl-CoA:acetyl-CoA C-acyltransferase, EC 2.3.1.9, 2.3.1.16
   Acetyl-CoA + Decanoyl-CoA <=> CoA + 3-Oxododecanoyl-CoA  (cytosol)
   Genes: EABAIN_08110 or EABAIN_09725
   KEGG R04742; MetaNetX MNXR95200

8. Hexanoyl-CoA:acetyl-CoA C-acyltransferase, EC 2.3.1.9, 2.3.1.16
   Acetyl-CoA + Hexanoyl-CoA <=> CoA + 3-Oxooctanoyl-CoA  (cytosol)
   Genes: EABAIN_08110 or EABAIN_09725
   KEGG R04747; MetaNetX MNXR109092

9. rxn03796, EC 2.3.1.9, 2.3.1.16
   CoA + Benzoyl acetyl-CoA <=> H+ + Acetyl-CoA + Benzoyl-CoA  (cytosol)
   Genes: EABAIN_08110 or EABAIN_09725
   KEGG R05506; MetaNetX MNXR109642

10. Acyl-CoA:acetyl-CoA C-acyltransferase, EC 2.3.1.9, 2.3.1.16
   Acetyl-CoA + Acyl-CoA <=> CoA + 3-Oxoacyl-CoA  (cytosol)
   Genes: EABAIN_08110 or EABAIN_09725
   KEGG R00391; MetaNetX MNXR100928

11. Lauroyl-CoA:acetyl-CoA C-acyltransferase, EC 2.3.1.9, 2.3.1.16
   Acetyl-CoA + Lauroyl-CoA <=> CoA + 3-Oxotetradecanoyl-CoA  (cytosol)
   Genes: EABAIN_08110 or EABAIN_09725
   KEGG R03858; MetaNetX MNXR95201

12. rxn07681, EC 2.3.1.9, 2.3.1.16
   Acetyl-CoA + OPC6-CoA <=> CoA + 3-Oxo-OPC8-CoA  (cytosol)
   Genes: EABAIN_08110 or EABAIN_09725
   KEGG R07891; MetaNetX MNXR111474

13. rxn07685, EC 2.3.1.9, 2.3.1.16
   Acetyl-CoA + OPC4-CoA <=> CoA + 3-Oxo-OPC6-CoA  (cytosol)
   Genes: EABAIN_08110 or EABAIN_09725
   KEGG R07895; MetaNetX MNXR111478

14. rxn07689, EC 2.3.1.9, 2.3.1.16
   Acetyl-CoA + (+)-7-Isojasmonic acid CoA <=> CoA + 3-Oxo-OPC4-CoA  (cytosol)
   Genes: EABAIN_08110 or EABAIN_09725
   KEGG R07899; MetaNetX MNXR111482

15. rxn07727, EC 2.3.1.9, 2.3.1.16
   Acetyl-CoA + (4Z,7Z,10Z,13Z,16Z,19Z)-Docosahexaenoyl-CoA <=> CoA + (6Z,9Z,12Z,15Z,18Z,21Z)-3-Oxotetracosahexa-6,9,12,15,18,21-enoyl-CoA  (cytosol)
   Genes: EABAIN_08110 or EABAIN_09725
   KEGG R07937; MetaNetX MNXR111520

16. rxn07743, EC 2.3.1.9, 2.3.1.16
   Acetyl-CoA + (4Z,7Z,10Z,13Z,16Z)-Docosapentaenoyl-CoA <=> CoA + (6Z,9Z,12Z,15Z,18Z)-3-Oxotetracosapenta-6,9,12,15,18-enoyl-CoA  (cytosol)
   Genes: EABAIN_08110 or EABAIN_09725
   KEGG R07953; MetaNetX MNXR111536

17. 7-methyl-3-oxo-6-octenoyl-CoA:acetyl-CoA C-acyltransferase, EC 2.3.1.9, 2.3.1.16
   CoA + 7-Methyl-3-oxo-6-octenoyl-CoA <=> Acetyl-CoA + 5-Methylhex-4-enoyl-CoA  (cytosol)
   Genes: EABAIN_08110 or EABAIN_09725
   KEGG R08091; MetaNetX MNXR111670

18. 3-methylcrotonyl-CoA:acetyl-CoA C-acyltransferase, EC 2.3.1.9, 2.3.1.16
   CoA + 5-Methyl-3-oxo-4-hexenoyl-CoA <=> H+ + Acetyl-CoA + Dimethylacryloyl-CoA  (cytosol)
   Genes: EABAIN_08110 or EABAIN_09725
   KEGG R08095; MetaNetX MNXR111674

19. acetyl-CoA C-acyltransferase, putative / 3-ketoacyl-CoA thiolase, putative, EC 2.3.1.9, 2.3.1.16
   CoA + 3alpha,7alpha-Dihydroxy-5beta-24-oxocholestanoyl-CoA => Propionyl-CoA + Chenodeoxyglycocholoyl-CoA  (cytosol)
   Genes: EABAIN_08110 or EABAIN_09725

20. 3-ketoacyl-CoA thiolase, EC 2.3.1.9, 2.3.1.16
   CoA + 3-Oxostearoyl-CoA => H+ + Acetyl-CoA + Palmitoyl-CoA  (cytosol)
   Genes: EABAIN_08110 or EABAIN_09725

Genes: EABAIN_08110, EABAIN_09725